AGORA2 Enterococcus faecium UAA719: Bile acid metabolism
Organism: Enterococcus faecium UAA719
4 reactions and 3 genes.

reaction | equation | compartment | EC | gene rule | PMID
Glycochenodeoxycholate hydrolysis by bile salt hydrolase (EC 3.5.1.24) | glycochenodeoxycholate + H2O → chenodeoxycholate + Glycine + H+ | extracellular space | - | 1157457.3.1013.peg or 1157457.3.1696.peg or 1157457.3.1917.peg | -
Glycocholate hydrolysis by bile salt hydrolase (EC 3.5.1.24) | glycocholate + H2O → Cholate + Glycine + H+ | extracellular space | - | 1157457.3.1013.peg or 1157457.3.1696.peg or 1157457.3.1917.peg | -
Taurochenodeoxycholate hydrolysis by bile salt hydrolase (EC 3.5.1.24, EC 3.5.1.74) | H2O + taurochenodeoxycholate → chenodeoxycholate + H+ + Taurine | extracellular space | - | 1157457.3.1013.peg or 1157457.3.1696.peg or 1157457.3.1917.peg | -
Taurocholate hydrolysis by bile salt hydrolase (EC 3.5.1.24) | H2O + taurocholate → Cholate + H+ + Taurine | extracellular space | - | 1157457.3.1013.peg or 1157457.3.1696.peg or 1157457.3.1917.peg | -